Cardiolipin Biosynthesis CL(i-12:0/a-15:0/a-17:0/20:0) (SMP0415310)

Organism: Mus musculus
Category: Metabolite Pathway / Metabolic

Summary:
Cardiolipin (CL) is an important component of the inner mitochondrial membrane where it constitutes about 20% of the total lipid composition. It is essential for the optimal function of numerous enzymes that are involved in mitochondrial energy metabolism (Wikipedia). Cardiolipin biosynthesis occurs mainly in the mitochondria, but there also exists an alternative synthesis route for CDP-diacylglycerol that takes place in the endoplasmic reticulum. This second route may supplement this pathway. All membrane-localized enzymes are coloured dark green in the image. First, dihydroxyacetone phosphate (or glycerone phosphate) from glycolysis is used by the cytosolic enzyme glycerol-3-phosphate dehydrogenase [NAD(+)] to synthesize sn-glycerol 3-phosphate. Second, the mitochondrial outer membrane enzyme glycerol-3-phosphate acyltransferase esterifies an acyl-group to the sn-1 position of sn-glycerol 3-phosphate to form 1-acyl-sn-glycerol 3-phosphate (lysophosphatidic acid or LPA). Third, the enzyme 1-acyl-sn-glycerol-3-phosphate acyltransferase converts LPA into phosphatidic acid (PA or 1,2-diacyl-sn-glycerol 3-phosphate) by esterifying an acyl-group to the sn-2 position of the glycerol backbone. PA is then transferred to the inner mitochondrial membrane to continue cardiolipin synthesis. Fourth, magnesium-dependent phosphatidate cytidylyltransferase catalyzes the conversion of PA into CDP-diacylglycerol. Fifth, CDP-diacylglycerol--glycerol-3-phosphate 3-phosphatidyltransferase synthesizes phosphatidylglycerophosphate (PGP). Sixth, phosphatidylglycerophosphatase and protein-tyrosine phosphatase dephosphorylates PGP to form phosphatidylglycerol (PG). Last, cardiolipin synthase catalyzes the synthesis of cardiolipin by transferring a phosphatidyl group from a second CDP-diacylglycerol to PG. It requires a divalent metal cation cofactor.

Reactions among these elements:
1. Dihydroxyacetone phosphate + NADH => Glycerol 3-phosphate + NAD; catalysed by Glycerol-3-phosphate dehydrogenase [NAD(+)], cytoplasmic (Gpd1)
2. Isododecanoyl-CoA + Glycerol 3-phosphate => Coenzyme A + LysoPA(i-12:0/0:0); catalysed by Glycerol-3-phosphate acyltransferase
3. LysoPA(i-12:0/0:0) + Anteisopentadecanoyl-CoA => PA(i-12:0/a-15:0) + Coenzyme A; catalysed by 1-Acyl-sn-glycerol-3-phosphate acyltransferase epsilon
4. Cytidine triphosphate + PA(i-12:0/a-15:0) => Pyrophosphate + CDP-DG(i-12:0/a-15:0); catalysed by Phosphatidate cytidylyltransferase 2
5. CDP-DG(i-12:0/a-15:0) + Glycerol 3-phosphate => PGP(i-12:0/a-15:0) + Cytidine monophosphate; catalysed by CDP-diacylglycerol--glycerol-3-phosphate 3-phosphatidyltransferase, mitochondrial

Proteins:
Glycerol-3-phosphate dehydrogenase [NAD(+)], cytoplasmic (Gpd1, P13707); Glycerol-3-phosphate dehydrogenase [NAD(+)], cytoplasmic (Gpd1, Q5DTS5); 1-Acyl-sn-glycerol-3-phosphate acyltransferase epsilon (Agpat5, Q9D1E8); 1-acyl-sn-glycerol-3-phosphate acyltransferase epsilon (Agpat5, Q8CGN6); Phosphatidate cytidylyltransferase 2 (Cds2, Q99L43); Phosphatidate cytidylyltransferase 2 (Cds2, Q6NSU1); CDP-diacylglycerol--glycerol-3-phosphate 3-phosphatidyltransferase, mitochondrial (Pgs1, Q8BHF7); CDP-diacylglycerol--glycerol-3-phosphate 3-phosphatidyltransferase, mitochondrial (Pgs1, Q8R4R7); Phosphatidylglycerophosphatase and protein-tyrosine phosphatase 1 (Ptpmt1, Q66GT5); Phosphatidylglycerophosphatase and protein-tyrosine phosphatase 1 (Ptpmt1, Q9D622); Glycerol-3-phosphate acyltransferase; Cardiolipin synthase

Genes in the diagram:
Gpam, Crls1

Metabolites:
Anteisopentadecanoyl-CoA; CDP-DG(i-12:0/a-15:0); Coenzyme A; Cytidine monophosphate; Cytidine triphosphate; Dihydroxyacetone phosphate; Glycerol 3-phosphate; Hydrogen Ion; Isododecanoyl-CoA; LysoPA(i-12:0/0:0); NAD; NADH; PA(i-12:0/a-15:0); PG(16:0/16:0); PGP(i-12:0/a-15:0); Phosphate; Pyrophosphate; Water

References:
PMID 3027100, PMID 3755721, PMID 3015943, PMID 1721057, PMID 16682971, PMID 16141072